One subsystem of BY (cumbof/muODE), a genome-scale metabolic model of an organism or community that the file does not name: 23 reactions and 6 genes.

- ATP + Acetate <-> ADP + Acetylphosphate in the cytosol. ATP:acetate phosphotransferase (EC 2.7.2.1), encoded by CM170637_1_3831 or CM170637_1_522.
- Phosphate + Acetyl-CoA <-> CoA + Acetylphosphate in the cytosol. acetyl-CoA:phosphate acetyltransferase (EC 2.3.1.8), encoded by CM170637_1_523.
- NAD + Ethanol <-> H+ + NADH + Acetaldehyde in the cytosol. Ethanol:NAD+ oxidoreductase (EC 1.1.1.1), encoded by CM170637_1_3804.
- NAD + CoA + Acetaldehyde <-> H+ + NADH + Acetyl-CoA in the cytosol. acetaldehyde:NAD+ oxidoreductase (CoA-acetylating) (EC 1.2.1.10), no gene assigned.
- NAD + Glycerol <-> H+ + NADH + D-Glyceraldehyde in the cytosol. Glycerol:NAD+ oxidoreductase (EC 1.1.1.21), encoded by CM170637_1_2905 or CM170637_1_3804 or CM170637_1_387.
- NAD + CoA + Butanal <-> H+ + NADH + Butyryl-CoA in the cytosol. butanal:NAD+ oxidoreductase (CoA-acylating) (EC 1.2.1.10), no gene assigned.
- ATP + Propionate <-> ADP + Propionyl phosphate in the cytosol. ATP:propanoate phosphotransferase (EC 2.7.2.15, 2.7.2.1), encoded by CM170637_1_3831 or CM170637_1_522.
- NAD + Retinol <-> H+ + NADH + Retinal in the cytosol. Retinol:NAD+ oxidoreductase (EC 1.1.1.1), encoded by CM170637_1_3804.
- NADH + Mevaldate -> NAD + Mevalonic acid in the cytosol. (R)-Mevalonate:NAD+ oxidoreductase (EC 1.1.1.1), encoded by CM170637_1_3804.
- H+ + NADH + Propanal <-> NAD + Optal in the cytosol. Propane-1,3-diol:NAD+ 1-oxidoreductase (EC 1.1.1.202), encoded by CM170637_1_3804.
- NAD + 2-phenylethanol <-> H+ + NADH + alpha-Tolualdehyde in the cytosol. Phenylethylalcohol:NAD+ oxidoreductase (EC 1.1.1.1), encoded by CM170637_1_3804.
- NAD + Tyrosol <-> H+ + NADH + 4-Hydroxyphenylacetaldehyde in the cytosol. 4-Hydroxyphenylethanol:NAD+ oxidoreductase (EC 1.1.1.1), encoded by CM170637_1_3804.
- NAD + 5beta-Cholestane-3alpha,7alpha,26-triol <-> H+ + NADH + 3alpha,7alpha-Dihydroxy-5beta-cholestan-26-al in the cytosol. rxn03282 (EC 1.1.1.1), encoded by CM170637_1_3804.
- NAD + 3,4-Dihydroxyphenylethyleneglycol <-> H+ + NADH + 3,4-Dihydroxymandelaldehyde in the cytosol. 3,4-Dihydroxyphenylethyleneglycol:NAD+ oxidoreductase (EC 1.1.1.1), encoded by CM170637_1_3804.
- NAD + Isoamyl alcohol <-> H+ + NADH + 3-Methylbutanal in the cytosol. 3-Methylbutanol:NAD(P) oxidoreductase (EC 1.1.1.1), encoded by CM170637_1_3804.
- NAD + 1-Naphthalenemethanol <-> H+ + NADH + 1-Naphthaldehyde in the cytosol. 1-hydroxymethylnaphthalene:NAD+ oxidoreductase (EC 1.1.1.1), encoded by CM170637_1_3804.
- NAD + (2-Naphthyl)methanol <-> H+ + NADH + 2-Naphthaldehyde in the cytosol. (2-naphthyl)methanol:NAD+ oxidoreductase (EC 1.1.1.1), encoded by CM170637_1_3804.
- H+ + NADH + Chloral hydrate -> H2O + NAD + Trichloroethanol in the cytosol. Trichloroethanol:NAD+ oxidoreductase (EC 1.1.1.1), encoded by CM170637_1_3804.
- H+ + NADH + Aldophosphamide <-> NAD + Alcophosphamide in the cytosol. alcophosphamide:NAD+ oxidoreductase (EC 1.1.1.1), encoded by CM170637_1_3804.
- NAD + 2-Phenyl-1,3-propanediol monocarbamate <-> H+ + NADH + 3-Carbamoyl-2-phenylpropionaldehyde in the cytosol. 2-phenyl-1,3-propanediol monocarbamate:NAD+ oxidoreductase (EC 1.1.1.1), encoded by CM170637_1_3804.
- NAD + 4-Hydroxy-5-phenyltetrahydro-1,3-oxazin-2-one <-> H+ + NADH + 5-Phenyl-1,3-oxazinane-2,4-dione in the cytosol. 4-hydroxy-5-phenyltetrahydro-1,3-oxazin-2-one:NAD+ oxidoreductase (EC 1.1.1.1), encoded by CM170637_1_3804.
- NAD + trans-3-Chloro-2-propene-1-ol <-> H+ + NADH + 3-Chloroallyl aldehyde in the cytosol. trans-3-Chloro-2-propene-1-ol:NAD+ oxidoreductase (EC 1.1.1.1), encoded by CM170637_1_3804.
- NAD + cis-3-Chloro-2-propene-1-ol <-> H+ + NADH + cis-3-Chloroallyl aldehyde in the cytosol. cis-3-Chloro-2-propene-1-ol:NAD+ oxidoreductase (EC 1.1.1.1), encoded by CM170637_1_3804.

Subsystem: ethanolamine utilization